Butanoate metabolism in Homo sapiens
Subsystem of HMR2 (ImNotaGit/MTA), a genome-scale metabolic model of Homo sapiens. It holds 9 reactions and 21 genes.

1. HMR_0718, EC 1.1.99.2
   AKG + FADH2 => 2-hydroxyglutarate + FAD  (cytosol)
   Genes: L2HGDH

2. HMR_0719, EC 1.1.1.95
   AKG + H+ + NADH => 2-hydroxyglutarate + NAD+  (cytosol)
   Genes: PHGDH

3. HMR_1436, EC 6.2.1.16
   acetoacetate + ATP + CoA => acetoacetyl-CoA + AMP + PPi  (cytosol)
   Genes: AACS

4. HMR_1434, EC 2.3.1.9
   acetoacetyl-CoA + CoA <=> 2 acetyl-CoA  (cytosol)
   Genes: ACAT2

5. HMR_3163, EC 1.3.99.3
   butyryl-CoA + FAD => crotonyl-CoA + FADH2  (mitochondria)
   Genes: ACAD10 or ACADM or ACADS or ACAD8 or ACAD9 or ACADSB or ACAD11

6. HMR_7709, EC 4.2.1.55
   (R)-3-hydroxybutanoyl-CoA <=> crotonyl-CoA + H2O  (mitochondria)
   Genes: ECHDC2

7. HMR_4461, EC 1.1.1.30
   (R)-3-hydroxybutanoate + NAD+ <=> acetoacetate + H+ + NADH  (mitochondria)
   Genes: BDH1 or BDH2

8. HMR_4604, EC 2.3.3.10
   acetoacetyl-CoA + acetyl-CoA + H2O => CoA + HMG-CoA  (peroxisome)
   Genes: HMGCS1 or HMGCS2

9. HMR_5351, EC 1.1.1.27
   2-hydroxybutyrate + NAD+ <=> 2-oxobutyrate + H+ + NADH  (cytosol)
   Genes: LDHB or UEVLD or LDHC or LDHAL6A or LDHAL6B

Genes: L2HGDH, PHGDH, ACAT2, AACS, ACAD10, ACADM, ACADS, ACAD8, ACAD9, ACADSB, ACAD11, BDH1, BDH2, HMGCS1, HMGCS2, LDHB, UEVLD, LDHC, LDHAL6A, LDHAL6B, ECHDC2